One subsystem of SRR9274705.asm1 (Gibbons-Lab/2021_microbiome_course_data), a genome-scale metabolic model of an organism or community that the file does not name: 3 reactions and 3 genes.
The model file names no subsystems; reactions are grouped by the subsystem or pathway that their identifiers have in BiGG, VMH, KEGG or MetaCyc, so a group may be only a fragment of its pathway.

reaction | equation | compartment | EC | gene rule | PMID
Aminoacetaldehyde oxidation | Aminoacetaldehyde + H2O + NAD+ ⇌ Glycine + 2 H+ + NADH | cytosol | - | - | -
Adenosine 5'-phosphosulfate reductase; | Adenosine 5'-phosphosulfate + Reduced thioredoxin → AMP + 2 H+ + Sulfite + Oxidized thioredoxin | cytosol | 1.8.4.10 | k141_128_26 or k141_97_49 | -
Sulfite reductase (menaquinol) periplasmic | 2 H+ [periplasm] + 3 Menaquinol 8 [cytosol] + Sulfite [periplasm] → 3 H2O [periplasm] + Hydrogen sulfide [periplasm] + 3 Menaquinone 8 [cytosol] | several | - | k141_165_38 | -

Subsystem: Sulfur metabolism